bin50.mdl (vicru93/Community-scale-metabolic-modelling-in-AD): Fatty acid elongation
Organism: an organism or community that the file does not name
12 reactions and 3 genes.
The model file names no subsystems; reactions are grouped by the subsystem or pathway that their identifiers have in BiGG, VMH, KEGG or MetaCyc, so a group may be only a fragment of its pathway.

reaction | equation | compartment | EC | gene rule | PMID
rxn03248_c0: Hexanoyl-CoA:acetyl-CoA C-acyltransferase | CoA + 3-Oxooctanoyl-CoA → Acetyl-CoA + Hexanoyl-CoA | cytosol | 2.3.1.16 | bin50.fa_assembly.RAST.CDS.2007 | -
rxn00874_c0: butanoyl-CoA:acetyl-CoA C-butanoyltransferase | Acetyl-CoA + Butyryl-CoA ⇌ CoA + 3-Oxohexanoyl-CoA | cytosol | 2.3.1.16, 2.3.1.9 | bin50.fa_assembly.RAST.CDS.2007 or bin50.fa_assembly.RAST.CDS.2007 | -
rxn03245_c0: (S)-Hydroxydecanoyl-CoA hydro-lyase | (S)-Hydroxydecanoyl-CoA ⇌ H2O + (2E)-Decenoyl-CoA | cytosol | 4.2.1.74, 4.2.1.17 | bin50.fa_assembly.RAST.CDS.2048_mRNA and bin50.fa_assembly.RAST.CDS.2048 | -
rxn02911_c0: (S)-3-Hydroxydodecanoyl-CoA hydro-lyase | (S)-3-Hydroxydodecanoyl-CoA ⇌ H2O + (2E)-Dodecenoyl-CoA | cytosol | 4.2.1.74, 4.2.1.17 | bin50.fa_assembly.RAST.CDS.2048_mRNA and bin50.fa_assembly.RAST.CDS.2048 | -
rxn03240_c0: (S)-3-Hydroxyhexadecanoyl-CoA hydro-lyase | (S)-3-Hydroxyhexadecanoyl-CoA ⇌ H2O + (2E)-Hexadecenoyl-CoA | cytosol | 4.2.1.74, 4.2.1.17 | bin50.fa_assembly.RAST.CDS.2048_mRNA and bin50.fa_assembly.RAST.CDS.2048 | -
rxn02680_c0: Octanoyl-CoA:acetyl-CoA C-acyltransferase | CoA + 3-Oxodecanoyl-CoA → Acetyl-CoA + Octanoyl-CoA | cytosol | 2.3.1.16 | bin50.fa_assembly.RAST.CDS.2007 | -
rxn02804_c0: myristoyl-CoA:acetylCoA C-myristoyltransferase | CoA + 3-Oxopalmitoyl-CoA → Acetyl-CoA + Myristoyl-CoA | cytosol | 2.3.1.16, 2.3.1.155 | bin50.fa_assembly.RAST.CDS.2007 | -
rxn03247_c0: (S)-Hydroxyoctanoyl-CoA hydro-lyase | (S)-Hydroxyoctanoyl-CoA ⇌ H2O + (2E)-Octenoyl-CoA | cytosol | 4.2.1.74, 4.2.1.17 | bin50.fa_assembly.RAST.CDS.2048_mRNA and bin50.fa_assembly.RAST.CDS.2048 | -
rxn03243_c0: Decanoyl-CoA:acetyl-CoA C-acyltransferase | CoA + 3-Oxododecanoyl-CoA → Acetyl-CoA + Decanoyl-CoA | cytosol | 2.3.1.16 | bin50.fa_assembly.RAST.CDS.2007 | -
rxn03241_c0: (S)-3-Hydroxytetradecanoyl-CoA hydro-lyase | (S)-3-Hydroxytetradecanoyl-CoA ⇌ H2O + (2E)-Tetradecenoyl-CoA | cytosol | 4.2.1.74, 4.2.1.17 | bin50.fa_assembly.RAST.CDS.2048_mRNA and bin50.fa_assembly.RAST.CDS.2048 | -
rxn03250_c0: (S)-Hydroxyhexanoyl-CoA hydro-lyase | (S)-Hydroxyhexanoyl-CoA ⇌ H2O + (2E)-Hexenoyl-CoA | cytosol | 4.2.1.74, 4.2.1.-, 4.2.1.17 | bin50.fa_assembly.RAST.CDS.2048_mRNA and bin50.fa_assembly.RAST.CDS.2048 | -
rxn06510_c0: Lauroyl-CoA:acetyl-CoA C-acyltransferase | CoA + 3-Oxotetradecanoyl-CoA → Acetyl-CoA + Lauroyl-CoA | cytosol | 2.3.1.16 | bin50.fa_assembly.RAST.CDS.2007 | -